Fatty acid metabolism - Leuconostoc mesenteroides KFRI-MG
KEGG pathway lmk01212
Organism: Leuconostoc mesenteroides KFRI-MG (Prokaryotes > Bacteria > Bacilli > Leuconostoc)
Projected from a reference pathway through KEGG orthologs, so not all of it need apply to this organism.
Class: Pathway map

[Fatty acid biosynthesis, elongation (module M00083, complete in this genome)]
1. Acetyl-[acyl-carrier protein] + Malonyl-[acyl-carrier protein] => Acetoacetyl-[acp]. Acetyl-[acyl-carrier protein] + Malonyl-[acyl-carrier protein] <=> Acetoacetyl-[acp] + CO2 + Acyl-carrier protein (R04355, EC 2.3.1.179). Catalysed by 3-oxoacyl-[acyl-carrier-protein] synthase II: LMES_0256.
2. Acetoacetyl-[acp] => (3R)-3-Hydroxybutanoyl-[acyl-carrier protein]. (3R)-3-Hydroxybutanoyl-[acyl-carrier protein] + NADP+ <=> Acetoacetyl-[acp] + NADPH + H+ (R04533, EC 1.1.1.100). Catalysed by 3-oxoacyl-[acyl-carrier protein] reductase: LMES_0255, LMES_0860, LMES_1047.
3. (3R)-3-Hydroxybutanoyl-[acyl-carrier protein] => But-2-enoyl-[acyl-carrier protein]. (3R)-3-Hydroxybutanoyl-[acyl-carrier protein] <=> But-2-enoyl-[acyl-carrier protein] + H2O (R04428, EC 4.2.1.59). Catalysed by 3-hydroxyacyl-[acyl-carrier-protein] dehydratase: LMES_0249, LMES_0258.
4. But-2-enoyl-[acyl-carrier protein] => Butyryl-[acp]. Butyryl-[acp] + NAD+ <=> But-2-enoyl-[acyl-carrier protein] + NADH + H+ (R04429, EC 1.3.1.9). Catalysed by enoyl-[acyl-carrier protein] reductase II: LMES_0253.
5. Butyryl-[acp] + Malonyl-[acyl-carrier protein] => 3-Oxohexanoyl-[acp]. Butyryl-[acp] + Malonyl-[acyl-carrier protein] <=> 3-Oxohexanoyl-[acp] + CO2 + Acyl-carrier protein (R04952, EC 2.3.1.179). Catalysed by 3-oxoacyl-[acyl-carrier-protein] synthase II: LMES_0256.
6. 3-Oxohexanoyl-[acp] => (3R)-3-Hydroxyhexanoyl-[acyl-carrier protein]. (3R)-3-Hydroxyhexanoyl-[acyl-carrier protein] + NADP+ <=> 3-Oxohexanoyl-[acp] + NADPH + H+ (R04953, EC 1.1.1.100). Catalysed by 3-oxoacyl-[acyl-carrier protein] reductase: LMES_0255, LMES_0860, LMES_1047.
7. (3R)-3-Hydroxyhexanoyl-[acyl-carrier protein] => trans-Hex-2-enoyl-[acp]. (3R)-3-Hydroxyhexanoyl-[acyl-carrier protein] <=> trans-Hex-2-enoyl-[acp] + H2O (R04954, EC 4.2.1.59). Catalysed by 3-hydroxyacyl-[acyl-carrier-protein] dehydratase: LMES_0249, LMES_0258.
8. trans-Hex-2-enoyl-[acp] => Hexanoyl-[acp]. Hexanoyl-[acp] + NAD+ <=> trans-Hex-2-enoyl-[acp] + NADH + H+ (R04955, EC 1.3.1.9). Catalysed by enoyl-[acyl-carrier protein] reductase II: LMES_0253.
9. Hexanoyl-[acp] + Malonyl-[acyl-carrier protein] => 3-Oxooctanoyl-[acp]. Hexanoyl-[acp] + Malonyl-[acyl-carrier protein] <=> 3-Oxooctanoyl-[acp] + CO2 + Acyl-carrier protein (R04957, EC 2.3.1.179). Catalysed by 3-oxoacyl-[acyl-carrier-protein] synthase II: LMES_0256.
10. 3-Oxooctanoyl-[acp] => (3R)-3-Hydroxyoctanoyl-[acyl-carrier protein]. (3R)-3-Hydroxyoctanoyl-[acyl-carrier protein] + NADP+ <=> 3-Oxooctanoyl-[acp] + NADPH + H+ (R04536, EC 1.1.1.100). Catalysed by 3-oxoacyl-[acyl-carrier protein] reductase: LMES_0255, LMES_0860, LMES_1047.
11. (3R)-3-Hydroxyoctanoyl-[acyl-carrier protein] => trans-Oct-2-enoyl-[acp]. (3R)-3-Hydroxyoctanoyl-[acyl-carrier protein] <=> trans-Oct-2-enoyl-[acp] + H2O (R04537, EC 4.2.1.59). Catalysed by 3-hydroxyacyl-[acyl-carrier-protein] dehydratase: LMES_0249, LMES_0258.
12. trans-Oct-2-enoyl-[acp] => Octanoyl-[acp]. Octanoyl-[acp] + NAD+ <=> trans-Oct-2-enoyl-[acp] + NADH + H+ (R04958, EC 1.3.1.9). Catalysed by enoyl-[acyl-carrier protein] reductase II: LMES_0253.
13. Octanoyl-[acp] + Malonyl-[acyl-carrier protein] => 3-Oxodecanoyl-[acp]. Octanoyl-[acp] + Malonyl-[acyl-carrier protein] <=> 3-Oxodecanoyl-[acp] + CO2 + Acyl-carrier protein (R04960, EC 2.3.1.179). Catalysed by 3-oxoacyl-[acyl-carrier-protein] synthase II: LMES_0256.
14. 3-Oxodecanoyl-[acp] => (3R)-3-Hydroxydecanoyl-[acyl-carrier protein]. (3R)-3-Hydroxydecanoyl-[acyl-carrier protein] + NADP+ <=> 3-Oxodecanoyl-[acp] + NADPH (R04534, EC 1.1.1.100). Catalysed by 3-oxoacyl-[acyl-carrier protein] reductase: LMES_0255, LMES_0860, LMES_1047.
15. (3R)-3-Hydroxydecanoyl-[acyl-carrier protein] => trans-Dec-2-enoyl-[acp]. (3R)-3-Hydroxydecanoyl-[acyl-carrier protein] <=> trans-Dec-2-enoyl-[acp] + H2O (R04535, EC 4.2.1.59). Catalysed by 3-hydroxyacyl-[acyl-carrier-protein] dehydratase: LMES_0249, LMES_0258.
16. trans-Dec-2-enoyl-[acp] => Decanoyl-[acp]. Decanoyl-[acp] + NAD+ <=> trans-Dec-2-enoyl-[acp] + NADH + H+ (R04961, EC 1.3.1.9). Catalysed by enoyl-[acyl-carrier protein] reductase II: LMES_0253.
17. Decanoyl-[acp] + Malonyl-[acyl-carrier protein] => 3-Oxododecanoyl-[acp]. Decanoyl-[acp] + Malonyl-[acyl-carrier protein] <=> 3-Oxododecanoyl-[acp] + CO2 + Acyl-carrier protein (R04963, EC 2.3.1.179). Catalysed by 3-oxoacyl-[acyl-carrier-protein] synthase II: LMES_0256.
18. 3-Oxododecanoyl-[acp] => (3R)-3-Hydroxydodecanoyl-[acyl-carrier protein]. (3R)-3-Hydroxydodecanoyl-[acyl-carrier protein] + NADP+ <=> 3-Oxododecanoyl-[acp] + NADPH + H+ (R04964, EC 1.1.1.100). Catalysed by 3-oxoacyl-[acyl-carrier protein] reductase: LMES_0255, LMES_0860, LMES_1047.
19. (3R)-3-Hydroxydodecanoyl-[acyl-carrier protein] => trans-Dodec-2-enoyl-[acp]. (3R)-3-Hydroxydodecanoyl-[acyl-carrier protein] <=> trans-Dodec-2-enoyl-[acp] + H2O (R04965, EC 4.2.1.59). Catalysed by 3-hydroxyacyl-[acyl-carrier-protein] dehydratase: LMES_0249, LMES_0258.
20. trans-Dodec-2-enoyl-[acp] => Dodecanoyl-[acyl-carrier protein]. Dodecanoyl-[acyl-carrier protein] + NAD+ <=> trans-Dodec-2-enoyl-[acp] + NADH + H+ (R04724, EC 1.3.1.9). Catalysed by enoyl-[acyl-carrier protein] reductase II: LMES_0253.
21. Dodecanoyl-[acyl-carrier protein] + Malonyl-[acyl-carrier protein] => 3-Oxotetradecanoyl-[acp]. Dodecanoyl-[acyl-carrier protein] + Malonyl-[acyl-carrier protein] <=> 3-Oxotetradecanoyl-[acp] + CO2 + Acyl-carrier protein (R04726, EC 2.3.1.179). Catalysed by 3-oxoacyl-[acyl-carrier-protein] synthase II: LMES_0256.
22. 3-Oxotetradecanoyl-[acp] => (3R)-3-Hydroxytetradecanoyl-[acyl-carrier protein]. (3R)-3-Hydroxytetradecanoyl-[acyl-carrier protein] + NADP+ <=> 3-Oxotetradecanoyl-[acp] + NADPH + H+ (R04566, EC 1.1.1.100). Catalysed by 3-oxoacyl-[acyl-carrier protein] reductase: LMES_0255, LMES_0860, LMES_1047.
23. (3R)-3-Hydroxytetradecanoyl-[acyl-carrier protein] => trans-Tetradec-2-enoyl-[acp]. (3R)-3-Hydroxytetradecanoyl-[acyl-carrier protein] <=> trans-Tetradec-2-enoyl-[acp] + H2O (R04568, EC 4.2.1.59). Catalysed by 3-hydroxyacyl-[acyl-carrier-protein] dehydratase: LMES_0249, LMES_0258.
24. trans-Tetradec-2-enoyl-[acp] => Tetradecanoyl-[acp]. Tetradecanoyl-[acp] + NAD+ <=> trans-Tetradec-2-enoyl-[acp] + NADH + H+ (R04966, EC 1.3.1.9). Catalysed by enoyl-[acyl-carrier protein] reductase II: LMES_0253.
25. Tetradecanoyl-[acp] + Malonyl-[acyl-carrier protein] => 3-Oxohexadecanoyl-[acp]. Tetradecanoyl-[acp] + Malonyl-[acyl-carrier protein] <=> 3-Oxohexadecanoyl-[acp] + CO2 + Acyl-carrier protein (R04968, EC 2.3.1.179). Catalysed by 3-oxoacyl-[acyl-carrier-protein] synthase II: LMES_0256.
26. 3-Oxohexadecanoyl-[acp] => (3R)-3-Hydroxypalmitoyl-[acyl-carrier protein]. (3R)-3-Hydroxypalmitoyl-[acyl-carrier protein] + NADP+ <=> 3-Oxohexadecanoyl-[acp] + NADPH + H+ (R04543, EC 1.1.1.100). Catalysed by 3-oxoacyl-[acyl-carrier protein] reductase: LMES_0255, LMES_0860, LMES_1047.
27. (3R)-3-Hydroxypalmitoyl-[acyl-carrier protein] => trans-Hexadec-2-enoyl-[acp]. (3R)-3-Hydroxypalmitoyl-[acyl-carrier protein] <=> trans-Hexadec-2-enoyl-[acp] + H2O (R04544, EC 4.2.1.59). Catalysed by 3-hydroxyacyl-[acyl-carrier-protein] dehydratase: LMES_0249, LMES_0258.
28. trans-Hexadec-2-enoyl-[acp] => Hexadecanoyl-[acp]. Hexadecanoyl-[acp] + NAD+ <=> trans-Hexadec-2-enoyl-[acp] + NADH + H+ (R04969, EC 1.3.1.9). Catalysed by enoyl-[acyl-carrier protein] reductase II: LMES_0253.

[Fatty acid biosynthesis, initiation (module M00082, complete in this genome)]
1. Acetyl-CoA => Malonyl-CoA. ATP + Acetyl-CoA + HCO3- <=> ADP + Orthophosphate + Malonyl-CoA (R00742, EC 6.4.1.2). Catalysed by acetyl-CoA carboxylase, biotin carboxylase subunit: LMES_0259; acetyl-CoA carboxylase carboxyl transferase subunit alpha: LMES_0261; acetyl-CoA carboxylase carboxyl transferase subunit beta: LMES_0260; acetyl-CoA carboxylase biotin carboxyl carrier protein: LMES_0257.
2. Malonyl-CoA => Malonyl-[acyl-carrier protein]. Malonyl-CoA + Acyl-carrier protein <=> CoA + Malonyl-[acyl-carrier protein] (R01626, EC 2.3.1.39). Catalysed by [acyl-carrier-protein] S-malonyltransferase: LMES_0254.
3. From the substrate of step 1: Acetyl-CoA => Acetyl-[acyl-carrier protein]. Reaction R01624. No gene is listed for this step.
4. Acetyl-[acyl-carrier protein] + Malonyl-[acyl-carrier protein] => Acetoacetyl-[acp]. Reaction R04355 (LMES_0256), as in step 1 of module M00083.
  Alternative to steps 3-4: Acetyl-CoA + Malonyl-[acyl-carrier protein] => Acetoacetyl-[acp]. Acetyl-CoA + Malonyl-[acyl-carrier protein] <=> Acetoacetyl-[acp] + CoA + CO2 (R10707, EC 2.3.1.180). Catalysed by 3-oxoacyl-[acyl-carrier-protein] synthase III: LMES_0251, LMES_0264.

[Further reactions]
  Hexadecanoyl-[acp] => 3-Oxostearoyl-[acp]. Hexadecanoyl-[acp] + Malonyl-[acyl-carrier protein] <=> 3-Oxostearoyl-[acp] + Acyl-carrier protein + CO2 (R07762, EC 2.3.1.179). Catalysed by 3-oxoacyl-[acyl-carrier-protein] synthase II: LMES_0256.
  3-Oxostearoyl-[acp] => (3R)-3-Hydroxyoctadecanoyl-[acyl-carrier protein]. 3-Oxostearoyl-[acp] + NADPH + H+ <=> (3R)-3-Hydroxyoctadecanoyl-[acyl-carrier protein] + NADP+ (R07763, EC 1.1.1.100). Catalysed by 3-oxoacyl-[acyl-carrier protein] reductase: LMES_0255, LMES_0860, LMES_1047.
  (3R)-3-Hydroxyoctadecanoyl-[acyl-carrier protein] => (2E)-Octadecenoyl-[acp]. (3R)-3-Hydroxyoctadecanoyl-[acyl-carrier protein] <=> (2E)-Octadecenoyl-[acp] + H2O (R07764, EC 2.3.1.-, 4.2.1.-). Catalysed by 3-hydroxyacyl-[acyl-carrier-protein] dehydratase: LMES_0249, LMES_0258.
  (2E)-Octadecenoyl-[acp] => Octadecanoyl-[acyl-carrier protein]. (2E)-Octadecenoyl-[acp] + NADH + H+ <=> Octadecanoyl-[acyl-carrier protein] + NAD+ (R07765, EC 1.3.1.9). Catalysed by enoyl-[acyl-carrier protein] reductase II: LMES_0253.

[Modules complete in this genome]
  Fatty acid biosynthesis, initiation (M00082)
  Fatty acid biosynthesis, elongation (M00083)
